Gut microbiome atlas model msp_0409: Purine metabolism
Organism: Pyramidobacter piscolens (metagenomic species pangenome msp_0409)
61 reactions.
The model file names no subsystems; reactions are grouped by the subsystem or pathway that their identifiers have in BiGG, VMH, KEGG or MetaCyc, so a group may be only a fragment of its pathway.

1. ATP phosphohydrolase (protein-secreting) (rxn00062), EC 3.6.1.3, 3.6.1.5, 3.6.1.8, 3.6.1.15, 3.6.3.1, 3.6.3.2, 3.6.3.3, 3.6.3.4, 3.6.3.5, 3.6.3.6, 3.6.3.7, 3.6.3.8, 3.6.3.9, 3.6.3.10, 3.6.3.11, 3.6.3.12, 3.6.3.14, 3.6.3.15, 3.6.3.16, 3.6.3.17, 3.6.3.18, 3.6.3.19, 3.6.3.20, 3.6.3.21, 3.6.3.22, 3.6.3.23, 3.6.3.24, 3.6.3.25, 3.6.3.26, 3.6.3.27, 3.6.3.28, 3.6.3.29, 3.6.3.30, 3.6.3.31, 3.6.3.32, 3.6.3.33, 3.6.3.34, 3.6.3.35, 3.6.3.36, 3.6.3.37, 3.6.3.38, 3.6.3.39, 3.6.3.40, 3.6.3.41, 3.6.3.42, 3.6.3.43, 3.6.3.44, 3.6.3.46, 3.6.3.47, 3.6.3.48, 3.6.3.49, 3.6.3.50, 3.6.3.51, 3.6.3.52, 3.6.3.53, 3.6.4.1, 3.6.4.2, 3.6.4.3, 3.6.4.4, 3.6.4.5, 3.6.4.6, 3.6.4.7, 3.6.4.8, 3.6.4.9, 3.6.4.10, 3.6.4.11, 3.6.1.-
   H2O + ATP → ADP + Phosphate + H+  (cytosol)

2. ATP pyrophosphohydrolase (rxn00063), EC 3.6.1.8
   H2O + ATP → PPi + AMP  (cytosol)

3. ATP:AMP phosphotransferase (rxn00097), EC 2.7.4.3
   ATP + AMP ⇌ 2 ADP  (cytosol)

4. ATP:carbamate phosphotransferase (rxn00114), EC 2.7.2.2
   ATP + CO2 + NH3 ⇌ ADP + H+ + Carbamoylphosphate  (cytosol)

5. AMP phosphoribohydrolase (rxn00131), EC 3.2.2.4
   H2O + AMP ⇌ ribose-5-phosphate + Adenine  (cytosol)

6. AMP:pyrophosphate phosphoribosyltransferase (rxn00139), EC 2.4.2.7, 2.4.2.8
   PRPP + Adenine → PPi + AMP  (cytosol)

7. Adenine aminohydrolase (rxn00926), EC 3.5.4.2
   H2O + H+ + Adenine → NH3 + HYXN  (cytosol)

8. IMP:pyrophosphate phosphoribosyltransferase (rxn00836), EC 2.4.2.8
   PRPP + HYXN → PPi + IMP  (cytosol)

9. Inosine 5'-monophosphate phosphohydrolase (rxn00831), EC 3.1.3.5, 3.1.3.5
   H2O + IMP → Phosphate + H+ + Inosine  (cytosol)

10. Inosine ribohydrolase (rxn01299), EC 3.2.2.1, 3.2.2.2, 3.2.2.8
   H2O + Inosine ⇌ D-Ribose + HYXN  (cytosol)

11. Adenosine ribohydrolase (rxn00927), EC 3.2.2.1, 3.2.2.7, 3.2.2.8
   H2O + Adenosine ⇌ D-Ribose + Adenine  (cytosol)

12. Guanosine ribohydrolase (rxn01226), EC 3.2.2.1, 3.2.2.8
   H2O + Guanosine ⇌ D-Ribose + Guanine  (cytosol)

13. Xanthosine ribohydrolase (rxn01545), EC 3.2.2.1, 3.2.2.8
   H2O + Xanthosine ⇌ D-Ribose + XAN  (cytosol)

14. XMP:pyrophosphate phosphoribosyltransferase (rxn01544), EC 2.4.2.22, 2.4.2.8
   PRPP + XAN → PPi + XMP  (cytosol)

15. IMP:NAD+ oxidoreductase (rxn00834), EC 1.1.1.205
   H2O + NAD + IMP ⇌ NADH + H+ + XMP  (cytosol)

16. Xanthosine-5'-phosphate:ammonia ligase (AMP-forming) (rxn00916), EC 6.3.4.1, 6.3.5.2
   ATP + NH3 + XMP ⇌ PPi + AMP + H+ + GMP  (cytosol)

17. ATP:(d)GMP phosphotransferase (rxn00239), EC 2.7.4.8
   ATP + GMP ⇌ ADP + GDP  (cytosol)

18. Guanosine 5'-monophosphate phosphohydrolase (rxn00913), EC 3.1.3.5, 3.1.3.5
   H2O + GMP → Phosphate + H+ + Guanosine  (cytosol)

19. guanosine:orthophosphate ribosyltransferase (rxn01548), EC 2.4.2.1, 2.4.2.15
   Phosphate + H+ + Guanosine ⇌ Guanine + Ribose 1-phosphate  (cytosol)

20. GMP:pyrophosphate phosphoribosyltransferase (rxn00915), EC 2.4.2.7, 2.4.2.8, 2.4.2.22
   PRPP + Guanine → PPi + GMP  (cytosol)

21. Deoxyguanosine:orthophosphate ribosyltransferase (rxn01446), EC 2.4.2.1, 2.4.2.4
   Phosphate + H+ + Deoxyguanosine ⇌ Guanine + deoxyribose-1-phosphate  (cytosol)

22. Deoxyadenosine:orthophosphate ribosyltransferase (rxn01859), EC 2.4.2.1, 2.4.2.4
   Phosphate + H+ + Deoxyadenosine ⇌ Adenine + deoxyribose-1-phosphate  (cytosol)

23. Adenosine:orthophosphate ribosyltransferase (rxn01138), EC 2.4.2.1
   Phosphate + H+ + Adenosine ⇌ Adenine + Ribose 1-phosphate  (cytosol)

24. inosine:orthophosphate ribosyltransferase (rxn01358), EC 2.4.2.1, 2.4.2.15
   Phosphate + H+ + Inosine ⇌ HYXN + Ribose 1-phosphate  (cytosol)

25. Deoxyinosine:orthophosphate ribosyltransferase (rxn01985), EC 2.4.2.1, 2.4.2.4
   Phosphate + H+ + Deoxyinosine ⇌ HYXN + deoxyribose-1-phosphate  (cytosol)

26. Xanthosine:orthophosphate ribosyltransferase (rxn01649), EC 2.4.2.1
   Phosphate + H+ + Xanthosine ⇌ XAN + Ribose 1-phosphate  (cytosol)

27. Xanthosine-5'-phosphate:L-glutamine amido-ligase (AMP-forming) (rxn00917), EC 6.3.5.2
   H2O + ATP + L-Glutamine + XMP → PPi + AMP + L-Glutamate + H+ + GMP  (cytosol)

28. Xanthosine 5'-phosphate phosphohydrolase (rxn01961), EC 3.1.3.5, 3.1.3.5
   H2O + XMP → Phosphate + H+ + Xanthosine  (cytosol)

29. IMP 1,2-hydrolase (decyclizing) (rxn00832), EC 3.5.4.10
   H2O + IMP ⇌ FAICAR  (cytosol)

30. IMP:L-aspartate ligase (GDP-forming) (rxn00838), EC 6.3.4.4
   GTP + L-Aspartate + IMP ⇌ Phosphate + GDP + 2 H+ + Adenylosuccinate  (cytosol)

31. N6-(1,2-Dicarboxyethyl)AMP AMP-lyase (rxn00800), EC 4.3.2.2
   Adenylosuccinate ⇌ AMP + Fumarate  (cytosol)

32. 1-(5'-Phosphoribosyl)-5-amino-4-(N-succinocarboxamide)-imidazole (rxn03136), EC 4.3.2.2
   SAICAR ⇌ Fumarate + AICAR  (cytosol)

33. 10-Formyltetrahydrofolate:5'-phosphoribosyl-5-amino-4- (rxn03137), EC 2.1.2.3
   10-Formyltetrahydrofolate + AICAR → Tetrahydrofolate + FAICAR  (cytosol)

34. Adenosine 5'-monophosphate phosphohydrolase (rxn00132), EC 3.1.3.5, 3.1.3.5
   H2O + AMP → Phosphate + H+ + Adenosine  (cytosol)

35. Guanosine 5'-triphosphate pyrophosphohydrolase (rxn00301), EC 3.6.1.8, 3.6.1.19
   H2O + GTP → PPi + GMP  (cytosol)

36. ATP:GTP 3'-pyrophosphotransferase (rxn00303), EC 2.7.6.5
   ATP + GTP → AMP + Guanosine 5'-triphosphate,3'-diphosphate  (cytosol)

37. Guanosine 3'-diphosphate 5'-triphosphate 5'-phosphohydrolase (rxn02449), EC 3.6.1.11, 3.6.1.40
   H2O + Guanosine 5'-triphosphate,3'-diphosphate → Phosphate + H+ + Guanosine 3',5'-bis(diphosphate)  (cytosol)

38. GTP:pyruvate O2-phosphotransferase (rxn00304), EC 2.7.1.40
   GDP + Phosphoenolpyruvate → Pyruvate + GTP  (cytosol)

39. Ureidoglycolate amidohydrolase (decarboxylating) (rxn00327), EC 3.5.3.19
   H2O + 2 H+ + Ureidoglycolate ⇌ CO2 + 2 NH3 + Glyoxalate  (cytosol)

40. 3'-Phosphoadenylylsulfate nucleotidohydrolase (rxn00359), EC 3.6.1.9, 3.6.2.2
   H2O + 3-phosphoadenylylsulfate → Adenosine 3-5-bisphosphate + Sulfate + H+  (cytosol)

41. Inosine 5'-triphosphate pyrophosphohydrolase (rxn00514), EC 3.6.1.8, 3.6.1.19
   H2O + ITP → PPi + IMP  (cytosol)

42. ADPribose ribophosphohydrolase (rxn00775), EC 3.6.1.13
   H2O + ADPribose → AMP + ribose-5-phosphate  (cytosol)

43. 5-Phosphoribosylamine:pyrophosphate phosphoribosyltransferase (rxn00790), EC 2.4.2.14
   H2O + L-Glutamine + PRPP → PPi + L-Glutamate + 5-Phosphoribosylamine  (cytosol)

44. 5-Phospho-D-ribosylamine:glycine ligase (ADP-forming) (rxn02895), EC 6.3.4.13
   ATP + Glycine + 5-Phosphoribosylamine → ADP + Phosphate + H+ + GAR  (cytosol)

45. 10-Formyltetrahydrofolate:5'-phosphoribosylglycinamide (rxn03004), EC 2.1.2.2
   10-Formyltetrahydrofolate + GAR → H+ + Tetrahydrofolate + N-Formyl-GAR  (cytosol)

46. 5'-Phosphoribosylformylglycinamide:L-glutamine amido-ligase (rxn03084), EC 6.3.5.3
   H2O + ATP + L-Glutamine + N-Formyl-GAR → ADP + Phosphate + L-Glutamate + H+ + 5'-Phosphoribosylformylglycinamidine  (cytosol)

47. 2-(Formamido)-N1-(5-phosphoribosyl)acetamidine cyclo-ligase (rxn02937), EC 6.3.3.1
   ATP + 5'-Phosphoribosylformylglycinamidine ⇌ ADP + Phosphate + H+ + AIR  (cytosol)

48. APS:ATP adenylyltransferase (rxn01184), EC 2.7.7.53
   ATP + APS → Sulfate + H+ + AppppA  (cytosol)

49. ADP:ATP adenylyltransferase (rxn00096), EC 2.7.7.53
   Phosphate + H+ + AppppA → ATP + ADP  (cytosol)

50. Allantoate amidinohydrolase (rxn01746), EC 3.5.3.4
   Urea + Ureidoglycolate → H2O + Allantoate  (cytosol)

51. allantoate amidinohydrolase (decarboxylating) (rxn01747), EC 3.5.3.9
   H2O + 2 H+ + Allantoate → CO2 + NH3 + Ureidoglycine  (cytosol)

52. XTP pyrophosphohydrolase (rxn01962), EC 3.6.1.19
   H2O + XTP → PPi + XMP  (cytosol)

53. 2'-Deoxyinosine-5'-triphosphate pyrophosphohydrolase (rxn02518), EC 3.6.1.19
   H2O + dITP → PPi + dIMP  (cytosol)

54. (S)(+)-Allantoin racemase (rxn02761), EC 5.1.99.3
   Allantoin ⇌ (R)-Allantoin  (cytosol)

55. 1-(5-Phosphoribosyl)-5-amino-4-carboxyimidazole:L-aspartate ligase (rxn03147), EC 6.3.2.6
   ATP + L-Aspartate + 5'-Phosphoribosyl-4-carboxy-5-aminoimidazole → ADP + Phosphate + 2 H+ + SAICAR  (cytosol)

56. Ribonucleotide reductase: GDP (rxn05233), EC 1.17.4.1
   GDP + trdrd → H2O + dGDP + trdox  (cytosol)

57. dATP:pyruvate O2-phosphotransferase (rxn01354), EC 2.7.1.40
   Phosphoenolpyruvate + dGDP → Pyruvate + dGTP  (cytosol)

58. 2'-Deoxyguanosine 5'-triphosphate pyrophosphohydrolase (rxn01351), EC 3.6.1.19
   H2O + dGTP → PPi + dGMP  (cytosol)

59. 2'-Deoxyguanosine 5'-monophosphate phosphohydrolase (rxn01445), EC 3.1.3.5, 3.1.3.5
   H2O + dGMP → Phosphate + H+ + Deoxyguanosine  (cytosol)

60. dGTP triphosphohydrolase (rxn01352), EC 3.1.5.1
   H+ + Deoxyguanosine + Triphosphate → H2O + dGTP  (cytosol)

61. Ribonucleotide reductase: GTP (rxn05234), EC 1.17.4.2
   GTP + trdrd → H2O + dGTP + trdox  (cytosol)